One subsystem of AGORA2 Escherichia coli P0299483 2, a genome-scale metabolic model of Escherichia coli P0299483 2, version 2.01: 3 reactions and 1 gene.

reaction | equation | compartment | EC | gene rule | PMID
a-galactosidase (melibiose) | H2O + Melibiose → D-Galactose + D-glucose | cytosol | 3.2.1.22 | ECP02994832_RS00705 | -
a-galactosidase (stachyose) | H2O + Stachyose ⇌ D-Galactose + Raffinose | cytosol | 3.2.1.22 | ECP02994832_RS00705 | -
Raffinose galactohydrolase | H2O + Raffinose → D-Galactose + Sucrose | cytosol | 3.2.1.22 | ECP02994832_RS00705 | -

Subsystem: Plant polysaccharide degradation